Propanoate metabolism in an organism or community that the file does not name
Subsystem of Model Exported from COBRA Toolbox (emilpaulitz/PCM), a genome-scale metabolic model of an organism or community that the file does not name. It holds 9 reactions and 23 genes.

reaction | equation | compartment | EC | gene rule | PMID
R07618: enzyme N6-(dihydrolipoyl)lysine:NAD+ oxidoreductase | NAD+ + Enzyme N6-(dihydrolipoyl)lysine ⇌ NADH + H+, proton + Enzyme N6-(lipoyl)lysine | chloroplast | 1.8.1.4 | (lcl_NC_052356.1_prot_XP_038894763.1_1817 or lcl_NC_052356.1_prot_XP_038894765.1_1818) and (lcl_NC_052349.1_prot_XP_038893336.1_1108 or lcl_NC_052360.1_prot_XP_038875846.1_1970) and At2g35370 and lcl_NC_052352.1_prot_XP_038886552.1_516 | -
R00926: Propionyladenylate:CoA propionyltransferase | CoA + 2 H+, proton + Propionyladenylate ⇌ Adenosine 5-monophosphate + Propanoyl-CoA | chloroplast | 6.2.1.1 | lcl_NC_052349.1_prot_XP_038899318.1_1840 or lcl_NC_052349.1_prot_XP_038899326.1_1841 | -
R00919: propanoyl-CoA:NADP+ 2-oxidoreductase; | NADP+ + Propanoyl-CoA → NADPH + H+, proton + Propenoyl-CoA | chloroplast | 1.3.1.84 | lcl_NC_052350.1_prot_XP_038879594.1_313 | -
R01354: ATP:propanoate adenylyltransferase | Adenosine 5-triphosphate + 2 H+, proton + Propanoate ⇌ Diphosphate, Pyrophosphate + Propionyladenylate | chloroplast | 6.2.1.1 | lcl_NC_052349.1_prot_XP_038899318.1_1840 or lcl_NC_052349.1_prot_XP_038899326.1_1841 | -
R02528: aldose reductase (methylglyoxal) | NADPH + H+, proton + Methylglyoxal → NADP+ + Hydroxyacetone | chloroplast | 1.1.1.- | lcl_NC_052349.1_prot_XP_038895662.1_2718 or lcl_NC_052349.1_prot_XP_038895733.1_2719 or lcl_NC_052352.1_prot_XP_038884200.1_869 or lcl_NC_052352.1_prot_XP_038885313.1_1684 or lcl_NC_052352.1_prot_XP_038885314.1_1685 or lcl_NC_052352.1_prot_XP_038885315.1_1683 or lcl_NC_052353.1_prot_XP_038888114.1_2120 or lcl_NC_052357.1_prot_XP_038900186.1_458 or lcl_NC_052357.1_prot_XP_038900188.1_459 | -
R01608: 3-hydroxypropanoate:NAD+ oxidoreductase | NAD+ + 3-Hydroxypropanoate ⇌ NADH + H+, proton + 3-Oxopropanoate | chloroplast | 1.1.1.59 | - | -
R00233: malonyl-CoA carboxy-lyase (acetyl-CoA-forming) | H+, proton + [FA0705] CoA 3:1;O2 [Malonyl-Coenzyme A] → CO2, carbon dioxide + [FA0705] CoA 2:0 [Acetyl coenzyme A] | chloroplast | 4.1.1.9 | Potri.004G005500 or Potri.011G010400 | -
R04425: (2S,3R)-3-hydroxybutane-1,2,3-tricarboxylate hydro-lyase | (2S,3R)-3-Hydroxybutane-1,2,3-tricarboxylate → H2O, water + (Z)-But-2-ene-1,2,3-tricarboxylate | chloroplast | 4.2.1.99 | lcl_NC_052351.1_prot_XP_038882189.1_814 or lcl_NC_052353.1_prot_XP_038887728.1_1325 | -
R02765: methylmalonyl-CoA epimerase | (R)-Methylmalonyl-CoA → (S)-Methylmalonyl-CoA | chloroplast | 5.1.99.1 | Potri.018G056200 | -

Genes: lcl_NC_052349.1_prot_XP_038899318.1_1840, lcl_NC_052349.1_prot_XP_038899326.1_1841, lcl_NC_052356.1_prot_XP_038894763.1_1817, lcl_NC_052356.1_prot_XP_038894765.1_1818, lcl_NC_052349.1_prot_XP_038893336.1_1108, lcl_NC_052360.1_prot_XP_038875846.1_1970, At2g35370, lcl_NC_052352.1_prot_XP_038886552.1_516, lcl_NC_052349.1_prot_XP_038895662.1_2718, lcl_NC_052349.1_prot_XP_038895733.1_2719, lcl_NC_052352.1_prot_XP_038884200.1_869, lcl_NC_052352.1_prot_XP_038885313.1_1684, lcl_NC_052352.1_prot_XP_038885314.1_1685, lcl_NC_052352.1_prot_XP_038885315.1_1683, lcl_NC_052353.1_prot_XP_038888114.1_2120, lcl_NC_052357.1_prot_XP_038900186.1_458, lcl_NC_052357.1_prot_XP_038900188.1_459, lcl_NC_052350.1_prot_XP_038879594.1_313, lcl_NC_052351.1_prot_XP_038882189.1_814, lcl_NC_052353.1_prot_XP_038887728.1_1325, Potri.018G056200, Potri.004G005500, Potri.011G010400